One subsystem of SRR9205638.asm1 (Gibbons-Lab/2021_microbiome_course_data), a genome-scale metabolic model of an organism or community that the file does not name: 5 reactions and 6 genes.
The model file names no subsystems; reactions are grouped by the subsystem or pathway that their identifiers have in BiGG, VMH, KEGG or MetaCyc, so a group may be only a fragment of its pathway.

reaction | equation | compartment | EC | gene rule | PMID
Acetyl CoA C acyltransferase  decanoyl CoA | Acetyl-CoA + Decanoyl CoA <=> 3-Oxododecanoyl-CoA + CoA | cytosol | 2.3.1.16 | - | -
Acyl CoA dehydrogenase  2 methylbutnoyl CoA | 2 2-Methylbutanoyl-CoA + O2 => 2 Trans-2-Methylbut-2-enoyl-CoA + 2 H2O | cytosol | 1.3.99.2 | k141_58_70 | -
Acyl CoA dehydrogenase  decanoyl CoA | Decanoyl CoA + NAD+ <=> Trans-Dec-2-enoyl-CoA + H+ + NADH | cytosol | 1.3.99.3 | k141_58_70 | -
Acyl-CoA dehydrogenase (hexadecanoyl-CoA) | NAD+ + Palmitoyl-CoA (n-C16:0CoA) <=> H+ + Trans-Hexadec-2-enoyl-CoA + NADH | cytosol | - | k141_58_70 | -
B-ketoacyl synthetase (n-C14:0) | Acetyl-CoA + 17 H+ + 6 Malonyl CoA + 12 NADPH => 6 CO2 + 7 CoA + 5 H2O + 12 NADP+ + Tetradecanoate (n-C14:0) | cytosol | 2.3.1.41 | (k141_17_83 and k141_30_57 and k141_48_8 and k141_61_353) or (k141_17_83 and k141_19_402 and k141_30_57 and k141_48_8 and k141_61_353) | -

Subsystem: Lipids